Path2Models BMID000000142577: Butanoate metabolism
Organism: Listeria monocytogenes SLCC2540
12 reactions and 20 genes.
The model assigns no subsystems; reactions are grouped by the KEGG pathway of their KEGG reaction, so a group may be only a fragment of its pathway. Arrows are two-way because the pipeline did not curate directions.

1. acetyl-CoA:acetoacetyl-CoA C-acetyltransferase (thioester-hydrolysing, carboxymethyl-forming) (MNXR2982_i), EC 2.3.3.10, 4.1.3.5
   H(+) + CoA + (3S)-3-hydroxy-3-methylglutaryl-CoA(5-) <-> acetoacetyl-CoA(4-) + H2O + acetyl-CoA(4-)  (intracellular)
   Genes: LMOSLCC2540_1493

2. Acetyl-CoA:acetyl-CoA C-acetyltransferase (MNXR341_i), EC 2.3.1.16, 2.3.1.9
   CoA + acetoacetyl-CoA(4-) <-> 2 acetyl-CoA(4-)  (intracellular)
   Genes: LMOSLCC2540_1492

3. Acetyl-CoA:formate C-acetyltransferase (MNXR4175_i), EC 1.97.1.4, 2.3.1.54
   CoA + pyruvate <-> acetyl-CoA(4-) + formate  (intracellular)
   Genes: LMOSLCC2540_1458 or LMOSLCC2540_1998 or LMOSLCC2540_1052 or LMOSLCC2540_1053 or LMOSLCC2540_1054 or LMOSLCC2540_1055 or LMOSLCC2540_1421

4. pyruvate:ferredoxin 2-oxidoreductase (CoA-acetylating) (MNXR56605_i), EC 1.2.7.-, 1.2.7.1
   H(+) + CO(2) + reduced ferredoxin + acetyl-CoA(4-) <-> CoA + oxidized ferredoxin + pyruvate  (intracellular)
   Genes: LMOSLCC2540_1052 or LMOSLCC2540_1053 or LMOSLCC2540_1054 or LMOSLCC2540_1055 or LMOSLCC2540_1421 or LMOSLCC2540_1458 or LMOSLCC2540_1998 or LMOSLCC2540_0826

5. pyruvate:pyruvate acetaldehydetransferase (decarboxylating) (MNXR392_i), EC 2.2.1.6, 4.1.3.18
   H(+) + 2 pyruvate <-> CO(2) + 2-acetyllactate  (intracellular)
   Genes: LMOSLCC2540_2058 or LMOSLCC2540_2059 or LMOSLCC2540_2080

6. 2-Acetolactate carboxy-lyase (MNXR391_i), EC 4.1.1.5
   H(+) + 2-acetyllactate <-> CO(2) + (R)-acetoin  (intracellular)
   Genes: LMOSLCC2540_2066

7. L-glutamate 1-carboxy-lyase (4-aminobutanoate-forming) (MNXR31600_i), EC 4.1.1.15, 4.1.1.19
   H(+) + L-glutamate <-> CO(2) + 4-aminobutanoate  (intracellular)
   Genes: LMOSLCC2540_2398 or LMOSLCC2540_2466

8. Succinate-semialdehyde:NAD+ oxidoreductase (MNXR4909_i), EC 1.2.1.16, 1.2.1.24
   2 H(+) + NADH(2-) + succinate(2-) <-> 4-oxobutanoate + H2O + NAD(+)  (intracellular)
   Genes: LMOSLCC2540_0913

9. butanal:NAD+ oxidoreductase (CoA-acylating) (MNXR5687_i), EC 1.2.1.10, 1.2.1.57
   H(+) + NADH(2-) + butanoyl-CoA <-> butanal + CoA + NAD(+)  (intracellular)
   Genes: LMOSLCC2540_1714

10. Succinate-semialdehyde:NADP+ oxidoreductase (MNXR4910_i), EC 1.2.1.16, 1.2.1.79
   2 H(+) + succinate(2-) + NADPH <-> 4-oxobutanoate + H2O + NADP(+)  (intracellular)
   Genes: LMOSLCC2540_0913

11. ATP:butanoate 1-phosphotransferase (MNXR6040_i), EC 2.7.2.7
   ATP + butyrate <-> butanoyl phosphate(2-) + ADP  (intracellular)
   Genes: LMOSLCC2540_1420

12. Succinate:ubiquinone oxidoreductase (MNXR35686_i), EC 1.3.5.1
   succinate(2-) + Ubiquinone <-> Ubiquinol + fumarate(2-)  (intracellular)
   Genes: LMOSLCC2540_0368